Pathway: Fatty acid metabolism - Wujia chipingensis
KEGG pathway wcp01212
Organism: Wujia chipingensis (Prokaryotes > Bacteria > Clostridia > Wujia)
Projected from a reference pathway through KEGG orthologs, so not all of it need apply to this organism.
Class: Pathway map

Fatty acid biosynthesis, elongation (module M00083, complete in this genome):
(1) Acetyl-[acyl-carrier protein] + Malonyl-[acyl-carrier protein] => Acetoacetyl-[acp]. Acetyl-[acyl-carrier protein] + Malonyl-[acyl-carrier protein] <=> Acetoacetyl-[acp] + CO2 + Acyl-carrier protein (R04355, EC 2.3.1.179). Catalysed by 3-oxoacyl-[acyl-carrier-protein] synthase II: fabF (H9Q76_07635).
(2) Acetoacetyl-[acp] => (3R)-3-Hydroxybutanoyl-[acyl-carrier protein]. (3R)-3-Hydroxybutanoyl-[acyl-carrier protein] + NADP+ <=> Acetoacetyl-[acp] + NADPH + H+ (R04533, EC 1.1.1.100). Catalysed by 3-oxoacyl-[acyl-carrier protein] reductase: H9Q76_04145, fabG (H9Q76_07640), H9Q76_12415.
(3) (3R)-3-Hydroxybutanoyl-[acyl-carrier protein] => But-2-enoyl-[acyl-carrier protein]. (3R)-3-Hydroxybutanoyl-[acyl-carrier protein] <=> But-2-enoyl-[acyl-carrier protein] + H2O (R04428, EC 4.2.1.59). Catalysed by 3-hydroxyacyl-[acyl-carrier-protein] dehydratase: fabZ (H9Q76_04150), fabZ (H9Q76_07630).
(4) But-2-enoyl-[acyl-carrier protein] => Butyryl-[acp]. Butyryl-[acp] + NAD+ <=> But-2-enoyl-[acyl-carrier protein] + NADH + H+ (R04429, EC 1.3.1.9). Catalysed by enoyl-[acyl-carrier protein] reductase II: H9Q76_07650.
(5) Butyryl-[acp] + Malonyl-[acyl-carrier protein] => 3-Oxohexanoyl-[acp]. Butyryl-[acp] + Malonyl-[acyl-carrier protein] <=> 3-Oxohexanoyl-[acp] + CO2 + Acyl-carrier protein (R04952, EC 2.3.1.179). Catalysed by 3-oxoacyl-[acyl-carrier-protein] synthase II: fabF.
(6) 3-Oxohexanoyl-[acp] => (3R)-3-Hydroxyhexanoyl-[acyl-carrier protein]. (3R)-3-Hydroxyhexanoyl-[acyl-carrier protein] + NADP+ <=> 3-Oxohexanoyl-[acp] + NADPH + H+ (R04953, EC 1.1.1.100). Catalysed by 3-oxoacyl-[acyl-carrier protein] reductase: H9Q76_04145, fabG, H9Q76_12415.
(7) (3R)-3-Hydroxyhexanoyl-[acyl-carrier protein] => trans-Hex-2-enoyl-[acp]. (3R)-3-Hydroxyhexanoyl-[acyl-carrier protein] <=> trans-Hex-2-enoyl-[acp] + H2O (R04954, EC 4.2.1.59). Catalysed by 3-hydroxyacyl-[acyl-carrier-protein] dehydratase: fabZ.
(8) trans-Hex-2-enoyl-[acp] => Hexanoyl-[acp]. Hexanoyl-[acp] + NAD+ <=> trans-Hex-2-enoyl-[acp] + NADH + H+ (R04955, EC 1.3.1.9). Catalysed by enoyl-[acyl-carrier protein] reductase II: H9Q76_07650.
(9) Hexanoyl-[acp] + Malonyl-[acyl-carrier protein] => 3-Oxooctanoyl-[acp]. Hexanoyl-[acp] + Malonyl-[acyl-carrier protein] <=> 3-Oxooctanoyl-[acp] + CO2 + Acyl-carrier protein (R04957, EC 2.3.1.179). Catalysed by 3-oxoacyl-[acyl-carrier-protein] synthase II: fabF.
(10) 3-Oxooctanoyl-[acp] => (3R)-3-Hydroxyoctanoyl-[acyl-carrier protein]. (3R)-3-Hydroxyoctanoyl-[acyl-carrier protein] + NADP+ <=> 3-Oxooctanoyl-[acp] + NADPH + H+ (R04536, EC 1.1.1.100). Catalysed by 3-oxoacyl-[acyl-carrier protein] reductase: H9Q76_04145, fabG, H9Q76_12415.
(11) (3R)-3-Hydroxyoctanoyl-[acyl-carrier protein] => trans-Oct-2-enoyl-[acp]. (3R)-3-Hydroxyoctanoyl-[acyl-carrier protein] <=> trans-Oct-2-enoyl-[acp] + H2O (R04537, EC 4.2.1.59). Catalysed by 3-hydroxyacyl-[acyl-carrier-protein] dehydratase: fabZ.
(12) trans-Oct-2-enoyl-[acp] => Octanoyl-[acp]. Octanoyl-[acp] + NAD+ <=> trans-Oct-2-enoyl-[acp] + NADH + H+ (R04958, EC 1.3.1.9). Catalysed by enoyl-[acyl-carrier protein] reductase II: H9Q76_07650.
(13) Octanoyl-[acp] + Malonyl-[acyl-carrier protein] => 3-Oxodecanoyl-[acp]. Octanoyl-[acp] + Malonyl-[acyl-carrier protein] <=> 3-Oxodecanoyl-[acp] + CO2 + Acyl-carrier protein (R04960, EC 2.3.1.179). Catalysed by 3-oxoacyl-[acyl-carrier-protein] synthase II: fabF.
(14) 3-Oxodecanoyl-[acp] => (3R)-3-Hydroxydecanoyl-[acyl-carrier protein]. (3R)-3-Hydroxydecanoyl-[acyl-carrier protein] + NADP+ <=> 3-Oxodecanoyl-[acp] + NADPH (R04534, EC 1.1.1.100). Catalysed by 3-oxoacyl-[acyl-carrier protein] reductase: H9Q76_04145, fabG, H9Q76_12415.
(15) (3R)-3-Hydroxydecanoyl-[acyl-carrier protein] => trans-Dec-2-enoyl-[acp]. (3R)-3-Hydroxydecanoyl-[acyl-carrier protein] <=> trans-Dec-2-enoyl-[acp] + H2O (R04535, EC 4.2.1.59). Catalysed by 3-hydroxyacyl-[acyl-carrier-protein] dehydratase: fabZ.
(16) trans-Dec-2-enoyl-[acp] => Decanoyl-[acp]. Decanoyl-[acp] + NAD+ <=> trans-Dec-2-enoyl-[acp] + NADH + H+ (R04961, EC 1.3.1.9). Catalysed by enoyl-[acyl-carrier protein] reductase II: H9Q76_07650.
(17) Decanoyl-[acp] + Malonyl-[acyl-carrier protein] => 3-Oxododecanoyl-[acp]. Decanoyl-[acp] + Malonyl-[acyl-carrier protein] <=> 3-Oxododecanoyl-[acp] + CO2 + Acyl-carrier protein (R04963, EC 2.3.1.179). Catalysed by 3-oxoacyl-[acyl-carrier-protein] synthase II: fabF.
(18) 3-Oxododecanoyl-[acp] => (3R)-3-Hydroxydodecanoyl-[acyl-carrier protein]. (3R)-3-Hydroxydodecanoyl-[acyl-carrier protein] + NADP+ <=> 3-Oxododecanoyl-[acp] + NADPH + H+ (R04964, EC 1.1.1.100). Catalysed by 3-oxoacyl-[acyl-carrier protein] reductase: H9Q76_04145, fabG, H9Q76_12415.
(19) (3R)-3-Hydroxydodecanoyl-[acyl-carrier protein] => trans-Dodec-2-enoyl-[acp]. (3R)-3-Hydroxydodecanoyl-[acyl-carrier protein] <=> trans-Dodec-2-enoyl-[acp] + H2O (R04965, EC 4.2.1.59). Catalysed by 3-hydroxyacyl-[acyl-carrier-protein] dehydratase: fabZ.
(20) trans-Dodec-2-enoyl-[acp] => Dodecanoyl-[acyl-carrier protein]. Dodecanoyl-[acyl-carrier protein] + NAD+ <=> trans-Dodec-2-enoyl-[acp] + NADH + H+ (R04724, EC 1.3.1.9). Catalysed by enoyl-[acyl-carrier protein] reductase II: H9Q76_07650.
(21) Dodecanoyl-[acyl-carrier protein] + Malonyl-[acyl-carrier protein] => 3-Oxotetradecanoyl-[acp]. Dodecanoyl-[acyl-carrier protein] + Malonyl-[acyl-carrier protein] <=> 3-Oxotetradecanoyl-[acp] + CO2 + Acyl-carrier protein (R04726, EC 2.3.1.179). Catalysed by 3-oxoacyl-[acyl-carrier-protein] synthase II: fabF.
(22) 3-Oxotetradecanoyl-[acp] => (3R)-3-Hydroxytetradecanoyl-[acyl-carrier protein]. (3R)-3-Hydroxytetradecanoyl-[acyl-carrier protein] + NADP+ <=> 3-Oxotetradecanoyl-[acp] + NADPH + H+ (R04566, EC 1.1.1.100). Catalysed by 3-oxoacyl-[acyl-carrier protein] reductase: H9Q76_04145, fabG, H9Q76_12415.
(23) (3R)-3-Hydroxytetradecanoyl-[acyl-carrier protein] => trans-Tetradec-2-enoyl-[acp]. (3R)-3-Hydroxytetradecanoyl-[acyl-carrier protein] <=> trans-Tetradec-2-enoyl-[acp] + H2O (R04568, EC 4.2.1.59). Catalysed by 3-hydroxyacyl-[acyl-carrier-protein] dehydratase: fabZ.
(24) trans-Tetradec-2-enoyl-[acp] => Tetradecanoyl-[acp]. Tetradecanoyl-[acp] + NAD+ <=> trans-Tetradec-2-enoyl-[acp] + NADH + H+ (R04966, EC 1.3.1.9). Catalysed by enoyl-[acyl-carrier protein] reductase II: H9Q76_07650.
(25) Tetradecanoyl-[acp] + Malonyl-[acyl-carrier protein] => 3-Oxohexadecanoyl-[acp]. Tetradecanoyl-[acp] + Malonyl-[acyl-carrier protein] <=> 3-Oxohexadecanoyl-[acp] + CO2 + Acyl-carrier protein (R04968, EC 2.3.1.179). Catalysed by 3-oxoacyl-[acyl-carrier-protein] synthase II: fabF.
(26) 3-Oxohexadecanoyl-[acp] => (3R)-3-Hydroxypalmitoyl-[acyl-carrier protein]. (3R)-3-Hydroxypalmitoyl-[acyl-carrier protein] + NADP+ <=> 3-Oxohexadecanoyl-[acp] + NADPH + H+ (R04543, EC 1.1.1.100). Catalysed by 3-oxoacyl-[acyl-carrier protein] reductase: H9Q76_04145, fabG, H9Q76_12415.
(27) (3R)-3-Hydroxypalmitoyl-[acyl-carrier protein] => trans-Hexadec-2-enoyl-[acp]. (3R)-3-Hydroxypalmitoyl-[acyl-carrier protein] <=> trans-Hexadec-2-enoyl-[acp] + H2O (R04544, EC 4.2.1.59). Catalysed by 3-hydroxyacyl-[acyl-carrier-protein] dehydratase: fabZ.
(28) trans-Hexadec-2-enoyl-[acp] => Hexadecanoyl-[acp]. Hexadecanoyl-[acp] + NAD+ <=> trans-Hexadec-2-enoyl-[acp] + NADH + H+ (R04969, EC 1.3.1.9). Catalysed by enoyl-[acyl-carrier protein] reductase II: H9Q76_07650.

Fatty acid biosynthesis, initiation (module M00082, partly present):
(1) Acetyl-CoA => Malonyl-CoA. ATP + Acetyl-CoA + HCO3- <=> ADP + Orthophosphate + Malonyl-CoA (R00742, EC 6.4.1.2). Catalysed by acetyl-CoA carboxylase carboxyl transferase subunit alpha: H9Q76_07660; acetyl-CoA carboxylase carboxyl transferase subunit beta: H9Q76_07665.
(2) Malonyl-CoA => Malonyl-[acyl-carrier protein]. Malonyl-CoA + Acyl-carrier protein <=> CoA + Malonyl-[acyl-carrier protein] (R01626, EC 2.3.1.39). Catalysed by [acyl-carrier-protein] S-malonyltransferase: fabD (H9Q76_07645).
(3) From the substrate of step 1: Acetyl-CoA => Acetyl-[acyl-carrier protein]. Reaction R01624. No gene is listed for this step.
(4) Acetyl-[acyl-carrier protein] + Malonyl-[acyl-carrier protein] => Acetoacetyl-[acp]. Reaction R04355 (fabF), as in step 1 of module M00083.
- Alternative to steps 3-4: Acetyl-CoA + Malonyl-[acyl-carrier protein] => Acetoacetyl-[acp]. Acetyl-CoA + Malonyl-[acyl-carrier protein] <=> Acetoacetyl-[acp] + CoA + CO2 (R10707, EC 2.3.1.180). Catalysed by 3-oxoacyl-[acyl-carrier-protein] synthase III: H9Q76_07655.

Further reactions:
- Hexanoyl-CoA => trans-Hex-2-enoyl-CoA. Hexanoyl-CoA + FAD <=> trans-Hex-2-enoyl-CoA + FADH2 (R04751, EC 1.3.8.1). Catalysed by butyryl-CoA dehydrogenase: H9Q76_05245.
- 3-Oxohexanoyl-CoA <=> Butanoyl-CoA + Acetyl-CoA. Acetyl-CoA + Butanoyl-CoA <=> CoA + 3-Oxohexanoyl-CoA (R01177, EC 2.3.1.9). Catalysed by acetyl-CoA C-acetyltransferase: H9Q76_02605, H9Q76_05230.
- Butanoyl-CoA <=> Crotonoyl-CoA. Butanoyl-CoA + FAD <=> FADH2 + Crotonoyl-CoA (R01175, EC 1.3.8.1). Catalysed by butyryl-CoA dehydrogenase: H9Q76_05245.
- Acetoacetyl-CoA <=> Acetyl-CoA. 2 Acetyl-CoA <=> CoA + Acetoacetyl-CoA (R00238, EC 2.3.1.9). Catalysed by acetyl-CoA C-acetyltransferase: H9Q76_02605, H9Q76_05230.
- Hexadecanoyl-[acp] => 3-Oxostearoyl-[acp]. Hexadecanoyl-[acp] + Malonyl-[acyl-carrier protein] <=> 3-Oxostearoyl-[acp] + Acyl-carrier protein + CO2 (R07762, EC 2.3.1.179). Catalysed by 3-oxoacyl-[acyl-carrier-protein] synthase II: fabF.
- 3-Oxostearoyl-[acp] => (3R)-3-Hydroxyoctadecanoyl-[acyl-carrier protein]. 3-Oxostearoyl-[acp] + NADPH + H+ <=> (3R)-3-Hydroxyoctadecanoyl-[acyl-carrier protein] + NADP+ (R07763, EC 1.1.1.100). Catalysed by 3-oxoacyl-[acyl-carrier protein] reductase: H9Q76_04145, fabG, H9Q76_12415.
- (3R)-3-Hydroxyoctadecanoyl-[acyl-carrier protein] => (2E)-Octadecenoyl-[acp]. (3R)-3-Hydroxyoctadecanoyl-[acyl-carrier protein] <=> (2E)-Octadecenoyl-[acp] + H2O (R07764, EC 2.3.1.-, 4.2.1.-). Catalysed by 3-hydroxyacyl-[acyl-carrier-protein] dehydratase: fabZ.
- (2E)-Octadecenoyl-[acp] => Octadecanoyl-[acyl-carrier protein]. (2E)-Octadecenoyl-[acp] + NADH + H+ <=> Octadecanoyl-[acyl-carrier protein] + NAD+ (R07765, EC 1.3.1.9). Catalysed by enoyl-[acyl-carrier protein] reductase II: H9Q76_07650.

Modules complete in this genome:
- Fatty acid biosynthesis, elongation (M00083)
